outputA (diCenzo-GC/Tn-Core): D-Alanine metabolism
Organism: an organism or community that the file does not name
3 reactions and 4 genes.
The model file names no subsystems; reactions are grouped by the subsystem or pathway that their identifiers have in BiGG, VMH, KEGG or MetaCyc, so a group may be only a fragment of its pathway.

- L-Alanine ⇌ D-Alanine in the cytosol. L-Alanine racemase (EC 5.1.1.1), encoded by smc00557.
- 2-Oxoglutarate + D-Alanine ⇌ Pyruvate + D-Glutamate in the cytosol. D-Alanine:2-oxoglutarate aminotransferase (EC 2.6.1.21), encoded by sma0093 or smc01047.
- ATP + 2 D-Alanine → H+ + ADP + Phosphate + Ala-Ala in the cytosol. D-AlanineD-Alanine ligase (ADP-forming) (EC 6.3.2.4), encoded by smc01871.

Genes: smc00557, sma0093, smc01047, smc01871